Pathway: Bacterial secretion system - Erysipelothrix rhusiopathiae SY1027
KEGG pathway ers03070
Organism: Erysipelothrix rhusiopathiae SY1027 (Prokaryotes > Bacteria > other Bacillota > Erysipelothrix)
Genes are placed on KEGG's reference pathway by orthology. The organism may not use every step.
Only part of this genome's gene assignments is listed here.
Class: Environmental Information Processing > Membrane transport

Gram-negative bacteria secrete a wide range of proteins whose functions include biogenesis of organelles, such as pilli and flagella, nutrient acquisition, virulence, and efflux of drugs and other toxins. Six distinct secretion systems have been shown to mediate protein export through the inner and outer membranes of Gram-negative bacteria. These pathways are highly conserved throughout the Gram-negative bacterial species. In Gram-positive bacteria, secreted proteins are commonly translocated across the single membrane by the Sec pathway or the two-arginine (Tat) pathway.

Genes:
secG (K210_07660): preprotein translocase subunit SecG [K03075]
